A KEGG organism pathway
Organism: Arcobacter sp. 15-2 (Prokaryotes > Bacteria > Campylobacterota > Arcobacter)
Genes are placed on KEGG's reference pathway by orthology. The organism may not use every step.
Only part of this genome's gene assignments is listed here.

[Reactions]
* Enzyme N6-(dihydrolipoyl)lysine <=> Enzyme N6-(lipoyl)lysine. Enzyme N6-(dihydrolipoyl)lysine + NAD+ <=> Enzyme N6-(lipoyl)lysine + NADH + H+ (R07618, EC 1.8.1.4). Catalysed by dihydrolipoyl dehydrogenase: lpdA (ALC152_08520).
* Dihydrolipoylprotein <=> Lipoylprotein. Dihydrolipoylprotein + NAD+ <=> Lipoylprotein + NADH + H+ (R03815, EC 1.8.1.4). Catalysed by dihydrolipoyl dehydrogenase: lpdA.

Name of this pathway: Lipoic acid metabolism - Arcobacter sp. 15-2
KEGG pathway arco00785
Class: Metabolism > Metabolism of cofactors and vitamins
